Rectum.out.p_ctg.gfa.seq.fa.len.circular.fa.143 (ParkinsonLab/ChickenGIT_modeling): pyrimidine deoxyribonucleosides degradation
Organism: an organism or community that the file does not name
9 reactions and 2 genes.

reaction | equation | compartment | EC | gene rule | PMID
thymidine:phosphate deoxy-alpha-D-ribosyltransferase | Phosphate + Thymidine <=> Thymine + deoxyribose-1-phosphate | cytosol | 2.4.2.2, 2.4.2.4 | Rectum_out_p_ctg_gfa_seq_fa_len_circular_237673_238911 | -
Deoxyguanosine:orthophosphate ribosyltransferase | Phosphate + Deoxyguanosine <=> deoxyribose-1-phosphate + Guanine | cytosol | 2.4.2.2, 2.4.2.4 | Rectum_out_p_ctg_gfa_seq_fa_len_circular_1139362_1140063 or Rectum_out_p_ctg_gfa_seq_fa_len_circular_237673_238911 | -
deoxyuridine:orthophosphate 2-deoxy-D-ribosyltransferase | Phosphate + Deoxyuridine <=> Uracil + deoxyribose-1-phosphate | cytosol | 2.4.2.2, 2.4.2.4 | Rectum_out_p_ctg_gfa_seq_fa_len_circular_1139362_1140063 or Rectum_out_p_ctg_gfa_seq_fa_len_circular_237673_238911 | -
Uridine:phosphate alpha-D-ribosyltransferase | Phosphate + Uridine <=> Ribose 1-phosphate + Uracil | cytosol | 2.4.2.2, 2.4.2.3 | Rectum_out_p_ctg_gfa_seq_fa_len_circular_237673_238911 | -
Cytidine:orthophosphate alpha-D-ribosyltransferase | Phosphate + Cytidine <=> Ribose 1-phosphate + Cytosine | cytosol | 2.4.2.3, 2.4.2.2 | Rectum_out_p_ctg_gfa_seq_fa_len_circular_237673_238911 | -
Deoxyinosine:orthophosphate ribosyltransferase | Phosphate + Deoxyinosine <=> deoxyribose-1-phosphate + HYXN | cytosol | 2.4.2.2, 2.4.2.4 | Rectum_out_p_ctg_gfa_seq_fa_len_circular_1139362_1140063 or Rectum_out_p_ctg_gfa_seq_fa_len_circular_237673_238911 | -
5-fluorodeoxyuridine:phosphate deoxy-alpha-D-ribosyltransferase | deoxyribose-1-phosphate + 5-FU <=> Phosphate + Floxuridine | cytosol | 2.4.2.2, 2.4.2.4 | Rectum_out_p_ctg_gfa_seq_fa_len_circular_237673_238911 | -
Pyrimidine-nucleoside:orthophosphate alpha-D-ribosyltransferase | Phosphate + N-D-Ribosylpyrimidine => H+ + Ribose 1-phosphate + Pyrimidine | cytosol | 2.4.2.3, 2.4.2.2 | Rectum_out_p_ctg_gfa_seq_fa_len_circular_237673_238911 | -
5'-deoxy-5-fluorouridine:phosphate deoxy-alpha-D-ribosyltransferase | Phosphate + Doxifluridine <=> 5-FU + 5-Deoxyribose-1-phosphate | cytosol | 2.4.2.2, 2.4.2.4 | Rectum_out_p_ctg_gfa_seq_fa_len_circular_237673_238911 | -